One subsystem of panGardnerella_vaginalis (korem-lab/pymgpipe), a genome-scale metabolic model of Gardnerella vaginalis: 18 reactions.

1. Alpha-Amylase, Extracellular (Strch1 -> Strch2)
   8 Water + starch, structure 1 (1,6-{7[1,4-Glc], 4[1,4-Glc]}) → 8 D-glucose + starch, structure 2 (1,6-{2[1,4-Glc], [1,4-Glc]})  (extracellular space)

2. Oligo-1, 6-Glucosidase (Strch2 ->Strch3), Extracellular
   Water + starch, structure 2 (1,6-{2[1,4-Glc], [1,4-Glc]}) → D-glucose + Maltose  (extracellular space)

3. Maltodextrin glucosidase (dextrin)
   Dextrin + 5 Water → 6 D-glucose  (cytosol)

4. Maltose phosphorylase
   Maltose + hydrogenphosphate ⇌ beta D-Glucose 1-phosphate + D-glucose  (cytosol)

5. alpha,alpha-Trehalose:orthophosphate beta-D-glucosyltransferase
   hydrogenphosphate + Trehalose ⇌ beta D-Glucose 1-phosphate + D-glucose  (cytosol)

6. glycogen phosphorylase
   Glycogen + hydrogenphosphate → D-Glucose 1-phosphate  (cytosol)

7. Isomaltose 6-alpha-D-glucanohydrolase
   Water + Isomaltose, Brachiose → 2 D-glucose  (cytosol)

8. maltose trehalose isomerase, EC 5.4.99.16
   Trehalose ⇌ Maltose  (cytosol)

9. Amylomaltase (maltotriose), EC 2.4.1.25
   Maltose + maltotriose → D-glucose + Maltotetraose  (cytosol)

10. Amylomaltase (maltotetraose), EC 2.4.1.25
   Maltose + Maltotetraose → D-glucose + maltopentaose  (cytosol)

11. Amylomaltase (maltopentaose), EC 2.4.1.25
   Maltose + maltopentaose → D-glucose + Maltohexaose  (cytosol)

12. Amylomaltase (maltohexaose), EC 2.4.1.25
   Maltose + Maltohexaose → D-glucose + maltoheptaose  (cytosol)

13. Maltodextrin glucosidase (maltoheptaose), EC 3.2.1.20
   Water + maltoheptaose → D-glucose + Maltohexaose  (cytosol)

14. Maltodextrin glucosidase (maltohexaose), EC 3.2.1.20
   Water + Maltohexaose → D-glucose + maltopentaose  (cytosol)

15. Maltodextrin glucosidase (maltopentaose), EC 3.2.1.20, 3.2.1.74
   Water + maltopentaose → D-glucose + Maltotetraose  (cytosol)

16. Maltodextrin glucosidase (maltotetraose)
   Water + Maltotetraose → D-glucose + maltotriose  (cytosol)

17. Maltodextrin Glucosidase (Maltotriose), EC 3.2.1.20
   Water + maltotriose → D-glucose + Maltose  (cytosol)

18. Alpha-Glucosidase, EC 3.2.1.20
   Water + Maltose → 2 D-glucose  (cytosol)

Subsystem: Starch and sucrose metabolism